pyruvate fermentation to propanoate I in an organism or community that the file does not name
Subsystem of output_orthofinder_from_IAI1 (PaulineGHG/aucomana), a genome-scale metabolic model of an organism or community that the file does not name. It holds 4 reactions and 10 genes.

- (S)-malate <=> H2O + fumarate in the cytosol. fumarate hydratase (fumarase C),aerobic Class II, encoded by (LF82_0776) or (LF82_0777) or (LF82_0778).
- a menaquinol + fumarate <=> a menaquinone + succinate in the cytosol. fumarate reductase (anaerobic), encoded by (LF82_0733) or (LF82_0732) or (LF82_0734) or (LF82_0735).
- (S)-malate + NAD+ <=> oxaloacetate + NADH + H+ in the cytosol. malate dehydrogenase, NAD(P)-binding, encoded by (LF82_1284) or (LF82_1254).
- (R)-methylmalonyl-CoA <=> succinyl-CoA in the cytosol. methylmalonyl-CoA mutase, encoded by LF82_453.